Organism: Bos taurus
Category: Metabolic

Summary
A triglyceride (TG, triacylglycerol, TAG, or triacylglyceride) is an ester derived from glycerol and three fatty acids. Triglycerides are the main constituents of body fat in humans and other animals, as well as vegetable fat. They are also present in the blood to enable the bidirectional transference of adipose fat and blood glucose from the liver, and are a major component of human skin oils (Wikipedia). De novo biosynthesis of triglycerides is also known as the phosphatidic acid pathway, and it is mainly associated with the liver and adipose tissue. All membrane-localized enzymes are coloured dark green in the image. First, dihydroxyacetone phosphate (or glycerone phosphate) from glycolysis is used by the cytosolic enzyme glycerol-3-phosphate dehydrogenase [NAD(+)] to synthesize sn-glycerol 3-phosphate. Second, the mitochondrial outer membrane enzyme glycerol-3-phosphate acyltransferase esterifies an acyl-group to the sn-1 position of sn-glycerol 3-phosphate to form 1-acyl-sn-glycerol 3-phosphate (lysophosphatidic acid or LPA). The next three steps are localized to the endoplasmic reticulum membrane. The enzyme 1-acyl-sn-glycerol-3-phosphate acyltransferase converts LPA into phosphatidic acid (1,2-diacyl-sn-glycerol 3-phosphate) by esterifying an acyl-group to the sn-2 position of the glycerol backbone. Next, magnesium-dependent phosphatidate phosphatase catalyzes the conversion of phosphatidic acid into diacylglycerol. Last, the enzyme diacylglycerol O-acyltransferase synthesizes triacylglycerol from diacylglycerol and a fatty acyl-CoA.

Reactions and transport
1. NADH + Dihydroxyacetone phosphate + Hydrogen Ion => NAD + Glycerol 3-phosphate; catalyst: Glycerol-3-phosphate dehydrogenase [NAD(+)], cytoplasmic (GPD1)
2. Isotetracosanoyl-CoA + Glycerol 3-phosphate => Coenzyme A + LPA(i-24:0/0:0); catalyst: Dihydroxyacetone phosphate acyltransferase (GNPAT)
3. Transport: LPA(i-24:0/0:0) [Mitochondrial Outer Membrane] => LPA(i-24:0/0:0) [Endoplasmic Reticulum Membrane]
4. LPA(i-24:0/0:0) + Tetradecanoyl-CoA => Coenzyme A + PA(i-24:0/14:0); catalyst: 1-acyl-sn-glycerol-3-phosphate acyltransferase alpha (AGPAT1)
5. Water + PA(i-24:0/14:0) => Phosphate + DG(i-24:0/14:0/0:0); catalyst: Lipin 1 (LPIN1)
6. Anteisopentadecanoyl-CoA + DG(i-24:0/14:0/0:0) => Coenzyme A + TG(i-24:0/14:0/a-15:0); catalyst: Diacylglycerol O-acyltransferase 1 (DGAT1)

Linked pathways
Glycolysis via Dihydroxyacetone phosphate

Proteins
Glycerol-3-phosphate dehydrogenase [NAD(+)], cytoplasmic (GPD1, Q5EA88); Dihydroxyacetone phosphate acyltransferase (GNPAT, A4IF87); Lipin 1 (LPIN1, E1BPE8); Diacylglycerol O-acyltransferase 1 (DGAT1, Q8MK44); 1-acyl-sn-glycerol-3-phosphate acyltransferase alpha (AGPAT1, Q95JH2)

Metabolites
Anteisopentadecanoyl-CoA; Coenzyme A; DG(i-24:0/14:0/0:0); Dihydroxyacetone phosphate; Glycerol 3-phosphate; Hydrogen Ion; Isotetracosanoyl-CoA; LPA(i-24:0/0:0); NAD; NADH; PA(i-24:0/14:0); Phosphate; TG(i-24:0/14:0/a-15:0); Tetradecanoyl-CoA; Water

Pathway: De Novo Triacylglycerol Biosynthesis TG(i-24:0/14:0/a-15:0) (SMP0111715, PW112758)